De Novo Triacylglycerol Biosynthesis TG(8:0/22:0/15:0) (PW160292)

Organism: Bos taurus
Category: Metabolic
Propagated by homology from PW027660

Summary:
A triglyceride (TG, triacylglycerol, TAG, or triacylglyceride) is an ester derived from glycerol and three fatty acids. Triglycerides are the main constituents of body fat in humans and other animals, as well as vegetable fat. They are also present in the blood to enable the bidirectional transference of adipose fat and blood glucose from the liver, and are a major component of human skin oils. (Wikipedia) De novo biosynthesis of triglycerides is also known as the phosphatidic acid pathway, and it is mainly associated with the liver and adipose tissue. All membrane-localized enzymes are coloured dark green in the image. First, dihydroxyacetone phosphate (or glycerone phosphate) from glycolysis is used by the cytosolic enzyme glycerol-3-phosphate dehydrogenase [NAD(+)] to synthesize sn-glycerol 3-phosphate. Second, the mitochondrial outer membrane enzyme glycerol-3-phosphate acyltransferase esterifies an acyl-group to the sn-1 position of sn-glycerol 3-phosphate to form 1-acyl-sn-glycerol 3-phosphate (lysophosphatidic acid or LPA). The next three steps are localized to the endoplasmic reticulum membrane. The enzyme 1-acyl-sn-glycerol-3-phosphate acyltransferase converts LPA into phosphatidic acid (1,2-diacyl-sn-glycerol 3-phosphate) by esterifying an acyl-group to the sn-2 position of the glycerol backbone. Next, magnesium-dependent phosphatidate phosphatase catalyzes the conversion of phosphatidic acid into diacylglycerol. Last, the enzyme diacylglycerol O-acyltransferase synthesizes triacylglycerol from diacylglycerol and a fatty acyl-CoA.

Reactions among these elements:
1. Dihydroxyacetone phosphate + NADH => Glycerol 3-phosphate + NAD; enzyme: Glycerol-3-phosphate dehydrogenase [NAD(+)], cytoplasmic (GPD1)
2. Octanoyl-CoA + Glycerol 3-phosphate => Coenzyme A + LysoPA(8:0/0:0); enzyme: Glycerol-3-phosphate acyltransferase (GNPAT)
3. LysoPA(8:0/0:0) + Docosanoyl-CoA => Coenzyme A + PA(8:0/22:0); enzyme: 1-Acyl-sn-glycerol-3-phosphate acyltransferase
4. PA(8:0/22:0) + Water => DG(8:0/22:0/0:0) + Phosphate; enzyme: Phosphatidate phosphatase
5. DG(8:0/22:0/0:0) + Pentadecanoyl-CoA => TG(8:0/22:0/15:0) + Coenzyme A; enzyme: Diacylglycerol O-acyltransferase

Proteins:
Glycerol-3-phosphate dehydrogenase [NAD(+)], cytoplasmic (GPD1, Q5EA88)

Metabolites:
Coenzyme A; DG(8:0/22:0/0:0); Dihydroxyacetone phosphate; Docosanoyl-CoA; Glycerol 3-phosphate; Hydrogen Ion; LysoPA(8:0/0:0); NAD; NADH; Octanoyl-CoA; PA(8:0/22:0); Pentadecanoyl-CoA; Phosphate; TG(8:0/22:0/15:0); Water